S-methyl-5-thio-alpha-D-ribose 1-phosphate degradation II in an organism or community that the file does not name
Subsystem of Caccovivens_sp930979925_corn_gapFilled_adapted (ParkinsonLab/Chicken_microbiome), a genome-scale metabolic model of an organism or community that the file does not name. It holds 3 reactions and 1 gene.
The model file names no subsystems; reactions are grouped by the subsystem or pathway that their identifiers have in BiGG, VMH, KEGG or MetaCyc, so a group may be only a fragment of its pathway.

1. O-acetyl-L-homoserine:methanethiol 3-amino-3-carboxypropyltransferase (rxn00453_c0), EC 2.5.1.49
   MTTL + O-Acetyl-L-homoserine => H+ + Acetate + L-Methionine  (cytosol)
   Genes: k141_56_1578_280

2. O-acetyl-L-homoserine:hydrogen sulfide S-(3-amino-3-carboxypropyl)transferase (rxn00952_c0), EC 2.5.1.49
   O-Acetyl-L-homoserine + H2S => Acetate + Homocysteine  (cytosol)
   Genes: k141_56_1578_280

3. O3-acetyl-L-serine:thiosulfate 2-amino-2-carboxyethyltransferase (reducing, L-cysteine-forming) (rxn05733_c0), EC 2.5.1.49
   trdrd + H2S2O3 + O-Acetyl-L-serine => H+ + Acetate + L-Cysteine + trdox + Sulfite  (cytosol)
   Genes: k141_56_1578_280